One subsystem of AGORA2 Escherichia coli 6 0172, a genome-scale metabolic model of Escherichia coli 6 0172, version 2.01: 7 reactions and 6 genes.

1. carbamate hydro-lyase, EC 4.2.1.104
   Cyanate + Water => Carbamate  (cytosol)
   Genes: BC30_RS22170 or WP_000616247.1

2. carbamate hydro-lyase, EC 4.2.1.104
   Carbamate + 2 proton <=> Carbon dioxide + Ammonium  (cytosol)
   Genes: WP_000616247.1 or BC30_RS22170

3. Cyanate C-N-lyase
   Cyanate + proton + Bicarbonate <=> Carbamate + Carbon dioxide  (cytosol)
   Genes: WP_000616247.1 or BC30_RS22170

4. NADH:hydroxylamine oxidoreductase
   Water + Nicotinamide adenine dinucleotide + Ammonium <=> 2 proton + Hydroxylamine + Nicotinamide adenine dinucleotide - reduced  (cytosol)
   Genes: WP_000458817.1 or BC30_RS19405

5. nitric oxide dioxygenase, EC 1.14.12.17
   Nicotinamide adenine dinucleotide - reduced + 2 Nitric oxide + 2 O2 => proton + Nicotinamide adenine dinucleotide + 2 Nitrate  (cytosol)
   Genes: 1005455.3.3501_88.peg

6. nitric oxide dioxygenase, EC 1.14.12.17
   Nicotinamide adenine dinucleotide phosphate - reduced + 2 Nitric oxide + 2 O2 => proton + Nicotinamide adenine dinucleotide phosphate + 2 Nitrate  (cytosol)
   Genes: 1005455.3.3501_88.peg

7. Ureidoglycolate hydrolase, EC 3.5.3.19
   Water + 2 proton + (-)-Ureidoglycolate => Carbon dioxide + glyoxylate + 2 Ammonium  (cytosol)
   Genes: BC30_RS21325

Subsystem: Nitrogen metabolism